SRR9275315.asm1 (Gibbons-Lab/2021_microbiome_course_data): Galactose metabolism
Organism: an organism or community that the file does not name
5 reactions and 4 genes.
The model file names no subsystems; reactions are grouped by the subsystem or pathway that their identifiers have in BiGG, VMH, KEGG or MetaCyc, so a group may be only a fragment of its pathway.

reaction | equation | compartment | EC | gene rule | PMID
Galactose-6-phosphate isomerase | D-Galactose 6-phosphate <-> D-Tagatose 6-phosphate | cytosol | - | - | -
CT6PT | CTP + D-Tagatose 6-phosphate -> CDP + H+ + D-Tagatose 1,6-biphosphate | cytosol | - | k141_269_62 | -
UT6PT | D-Tagatose 6-phosphate + UTP -> H+ + D-Tagatose 1,6-biphosphate + UDP | cytosol | - | k141_269_62 | -
Aldose 1-epimerase (galactose) | Beta D-Galactose -> D-Galactose | cytosol | 5.1.3.3 | k141_215_17 or k141_286_2 | -
Raffinose galactohydrolase | H2O + Raffinose -> D-Galactose + Sucrose | cytosol | 3.2.1.22 | k141_319_7 | -